One subsystem of AGORA2 Escherichia coli KTE168, a genome-scale metabolic model of Escherichia coli KTE168, version 2.01: 3 reactions and 2 genes.

- 3-Hydroxy-OPC4-CoA + NAD+ <-> 3-Oxo-OPC4-CoA + H+ + NADH in the cytosol. 3-Hydroxy-OPC4-CoA :NAD+ Oxidoreductase, encoded by WKO_RS03805 or WKO_RS11655.
- 3-Hydroxy-OPC6-CoA + NAD+ <-> 3-Oxo-OPC6-CoA + H+ + NADH in the cytosol. 3-Hydroxy-OPC6-CoA:NAD+ Oxidoreductase, encoded by WKO_RS03805 or WKO_RS11655.
- 3-Hydroxy-OPC8-CoA + NAD+ <-> 3-Oxo-OPC8-CoA + H+ + NADH in the cytosol. 3-Hydroxy-OPC8-CoA:NAD+ Oxidoreductase, encoded by WKO_RS03805 or WKO_RS11655.

Subsystem: Fatty acid biosynthesis